Lactobacillus acidophilus strain KLDS 1.0901 (Tjmoutinho/Lactobacillus): Porphyrin and chlorophyll metabolism
Organism: Lactobacillus acidophilus
15 reactions and 1 gene.
The model file names no subsystems; reactions are grouped by the subsystem or pathway that their identifiers have in BiGG, VMH, KEGG or MetaCyc, so a group may be only a fragment of its pathway.

- ATP + L-Glutamate + tRNA-Glu → PPi + AMP + H+ + L-Glutamyl-tRNA-Glu in the cytosol. L-Glutamate:tRNA(Glu) ligase (AMP-forming) (EC 6.1.1.17, 6.1.1.24), encoded by 1579__SBML_DOT1SBML_DOT__peg_._1799.
- 2 H2O + 4 fe3 → O2 + 4 H+ + 4 Fe2+ in the cytosol. Fe(II):oxygen oxidoreductase (EC 1.16.3.1), no gene assigned.
- Sirohydrochlorin + Fe2+ → 2 H+ + Siroheme in the cytosol. S-Adenosyl-L-methionine:uroporphyrin-III C-methyltransferase (EC 4.99.1.4), no gene assigned.
- Nicotinate ribonucleotide + Dimethylbenzimidazole → H+ + Niacin + alpha-Ribazole 5'-phosphate in the cytosol. Nicotinate-nucleotide:dimethylbenzimidazole phospho-D-ribosyltransferase (EC 2.4.2.21), no gene assigned.
- H2O + alpha-Ribazole 5'-phosphate → Phosphate + alpha-Ribazole in the cytosol. alpha-ribazole 5-phosphate phosphatase (EC 3.1.3.73), no gene assigned.
- alpha-Ribazole + Adenosylcobinamide-GDP → H+ + GMP + Calomide in the cytosol. Adenosylcobalamin 5'-phosphate synthase (EC 2.7.8.26), no gene assigned.
- ATP + H+ + Cobinamide → Triphosphate + Adenosyl cobinamide in the cytosol. ATP:cobinamide Cobeta-adenosyltransferase (EC 2.5.1.17), no gene assigned.
- GTP + Adenosyl cobinamide → GDP + H+ + Adenosyl cobinamide phosphate in the cytosol. rxn04413 (EC 2.7.1.156), no gene assigned.
- GTP + Adenosyl cobinamide phosphate → PPi + H+ + Adenosylcobinamide-GDP in the cytosol. Adenosyl cobinamide phosphate guanyltransferase (EC 2.7.7.62), no gene assigned.
- Heme + 2 H+ → Protoporphyrin + Fe2+ in the cytosol. protoheme ferro-lyase (protoporphyrin-forming) (EC 4.99.1.1), no gene assigned.
- 6 H2O + 2 Protoporphyrin → 3 O2 + 2 ProtoporphyrinogenIX in the cytosol. Protoporphyrinogen-IX:oxygen oxidoreductase (EC 1.3.3.4), no gene assigned.
- 2 H2O + 2 CO2 + ProtoporphyrinogenIX → O2 + 2 H+ + CoproporphyrinogenIII in the cytosol. Coproporphyrinogen:oxygen oxidoreductase(decarboxylating) (EC 1.3.3.3), no gene assigned.
- 4 CO2 + CoproporphyrinogenIII → 4 H+ + UroporphyrinogenIII in the cytosol. Uroporphyrinogen-III carboxy-lyase (EC 4.1.1.37), no gene assigned.
- 2 S-Adenosyl-L-methionine + UroporphyrinogenIII → 2 S-Adenosyl-homocysteine + H+ + Precorrin 2 in the cytosol. S-Adenosyl-L-methionine:uroporphyrin-III C-methyltransferase (EC 2.1.1.107), no gene assigned.
- NAD + Precorrin 2 → NADH + 2 H+ + Sirohydrochlorin in the cytosol. S-Adenosyl-L-methionine:uroporphyrin-III C-methyltransferase (EC 1.3.1.76), no gene assigned.